A KEGG organism pathway
Organism: Sagittula sp. P11 (Prokaryotes > Bacteria > Alphaproteobacteria > Sagittula)
The steps and any description are KEGG's general ones. This genome's genes are matched to them by orthology.

Reaction sequence 1:
1. 5-Phospho-alpha-D-ribose 1-diphosphate + L-Glutamine => 5-Phosphoribosylamine. 5-Phosphoribosylamine + Diphosphate + L-Glutamate <=> L-Glutamine + 5-Phospho-alpha-D-ribose 1-diphosphate + H2O (R01072, EC 2.4.2.14). Catalysed by amidophosphoribosyltransferase: CDO87_00880.
2. 5-Phosphoribosylamine => 5'-Phosphoribosylglycinamide. ATP + 5-Phosphoribosylamine + Glycine <=> ADP + Orthophosphate + 5'-Phosphoribosylglycinamide (R04144, EC 6.3.4.13). Catalysed by phosphoribosylamine---glycine ligase: CDO87_16735.
3. 5'-Phosphoribosylglycinamide => 5'-Phosphoribosyl-N-formylglycinamide. 10-Formyltetrahydrofolate + 5'-Phosphoribosylglycinamide <=> Tetrahydrofolate + 5'-Phosphoribosyl-N-formylglycinamide (R04325, EC 2.1.2.2). Catalysed by phosphoribosylglycinamide formyltransferase 1: CDO87_21550.
4. 5'-Phosphoribosyl-N-formylglycinamide => 2-(Formamido)-N1-(5'-phosphoribosyl)acetamidine. ATP + 5'-Phosphoribosyl-N-formylglycinamide + L-Glutamine + H2O <=> ADP + Orthophosphate + 2-(Formamido)-N1-(5'-phosphoribosyl)acetamidine + L-Glutamate (R04463, EC 6.3.5.3). Catalysed by phosphoribosylformylglycinamidine synthase subunit PurS: CDO87_21730; phosphoribosylformylglycinamidine synthase subunit PurQ / glutaminase: CDO87_21720; phosphoribosylformylglycinamidine synthase subunit PurL: CDO87_00690.
5. 2-(Formamido)-N1-(5'-phosphoribosyl)acetamidine => Aminoimidazole ribotide. ATP + 2-(Formamido)-N1-(5'-phosphoribosyl)acetamidine <=> ADP + Orthophosphate + Aminoimidazole ribotide (R04208, EC 6.3.3.1). Catalysed by phosphoribosylformylglycinamidine cyclo-ligase: CDO87_21555.
6. Aminoimidazole ribotide => 5-Carboxyamino-1-(5-phospho-D-ribosyl)imidazole. ATP + Aminoimidazole ribotide + HCO3- <=> ADP + Orthophosphate + 5-Carboxyamino-1-(5-phospho-D-ribosyl)imidazole (R07404, EC 6.3.4.18). Catalysed by 5-(carboxyamino)imidazole ribonucleotide synthase: CDO87_07535.
7. 5-Carboxyamino-1-(5-phospho-D-ribosyl)imidazole <=> 1-(5-Phospho-D-ribosyl)-5-amino-4-imidazolecarboxylate (R07405, EC 5.4.99.18). Catalysed by 5-(carboxyamino)imidazole ribonucleotide mutase: purE (CDO87_07530).
8. 1-(5-Phospho-D-ribosyl)-5-amino-4-imidazolecarboxylate <=> 1-(5'-Phosphoribosyl)-5-amino-4-(N-succinocarboxamide)-imidazole. ATP + 1-(5-Phospho-D-ribosyl)-5-amino-4-imidazolecarboxylate + L-Aspartate <=> ADP + Orthophosphate + 1-(5'-Phosphoribosyl)-5-amino-4-(N-succinocarboxamide)-imidazole (R04591, EC 6.3.2.6). Catalysed by phosphoribosylaminoimidazole-succinocarboxamide synthase: CDO87_21740.
9. 1-(5'-Phosphoribosyl)-5-amino-4-(N-succinocarboxamide)-imidazole <=> 1-(5'-Phosphoribosyl)-5-amino-4-imidazolecarboxamide. 1-(5'-Phosphoribosyl)-5-amino-4-(N-succinocarboxamide)-imidazole <=> Fumarate + 1-(5'-Phosphoribosyl)-5-amino-4-imidazolecarboxamide (R04559, EC 4.3.2.2). Catalysed by adenylosuccinate lyase: CDO87_18575.
10. 1-(5'-Phosphoribosyl)-5-amino-4-imidazolecarboxamide => 1-(5'-Phosphoribosyl)-5-formamido-4-imidazolecarboxamide. 10-Formyltetrahydrofolate + 1-(5'-Phosphoribosyl)-5-amino-4-imidazolecarboxamide <=> Tetrahydrofolate + 1-(5'-Phosphoribosyl)-5-formamido-4-imidazolecarboxamide (R04560, EC 2.1.2.3). Catalysed by phosphoribosylaminoimidazolecarboxamide formyltransferase / IMP cyclohydrolase: CDO87_04955.
11. 1-(5'-Phosphoribosyl)-5-formamido-4-imidazolecarboxamide <=> IMP. IMP + H2O <=> 1-(5'-Phosphoribosyl)-5-formamido-4-imidazolecarboxamide (R01127, EC 3.5.4.10). Catalysed by phosphoribosylaminoimidazolecarboxamide formyltransferase / IMP cyclohydrolase: CDO87_04955.

Reaction sequence 2 (genes listed for only part of it):
1. AMP => IMP. Reaction R00181. No gene is listed for this step.
2. IMP => Inosine. IMP + H2O <=> Inosine + Orthophosphate (R01126, EC 3.1.3.5). Catalysed by 5'/3'-nucleotidase: CDO87_00915; 5'-nucleotidase / UDP-sugar diphosphatase: CDO87_06110.
3. From the substrate of step 1: AMP => Adenosine. AMP + H2O <=> Adenosine + Orthophosphate (R00183, EC 3.1.3.5). Catalysed by 5'/3'-nucleotidase: CDO87_00915; 5'-nucleotidase / UDP-sugar diphosphatase: CDO87_06110.
4. Adenosine => Inosine. Adenosine + H2O <=> Inosine + Ammonia (R01560, EC 3.5.4.4). Catalysed by adenosine deaminase: CDO87_05725; purine-nucleoside/S-methyl-5'-thioadenosine phosphorylase / adenosine deaminase: CDO87_07465.
5. Inosine <=> Hypoxanthine. Inosine + Orthophosphate <=> Hypoxanthine + alpha-D-Ribose 1-phosphate (R01863, EC 2.4.2.1). Catalysed by purine-nucleoside phosphorylase: deoD (CDO87_04315); purine-nucleoside/S-methyl-5'-thioadenosine phosphorylase / adenosine deaminase: CDO87_07465.
6. Hypoxanthine => Xanthine. Hypoxanthine + NAD+ + H2O <=> Xanthine + NADH + H+ (R01768, EC 1.17.1.4). Catalysed by xanthine dehydrogenase YagR molybdenum-binding subunit: CDO87_21480, CDO87_19175; xanthine dehydrogenase YagS FAD-binding subunit: CDO87_21475, CDO87_19180; xanthine dehydrogenase FAD-binding subunit: CDO87_20985; xanthine dehydrogenase small subunit: xdhA (CDO87_13570); xanthine dehydrogenase large subunit: xdhB (CDO87_13565); xanthine dehydrogenase YagT iron-sulfur-binding subunit: CDO87_21470, CDO87_19185.
7. Xanthine => Urate. Xanthine + NAD+ + H2O <=> Urate + NADH + H+ (R02103, EC 1.17.1.4). Catalysed by xanthine dehydrogenase YagR molybdenum-binding subunit: CDO87_21480, CDO87_19175; xanthine dehydrogenase YagS FAD-binding subunit: CDO87_21475, CDO87_19180; xanthine dehydrogenase FAD-binding subunit: CDO87_20985; xanthine dehydrogenase small subunit: xdhA; xanthine dehydrogenase large subunit: xdhB; xanthine dehydrogenase YagT iron-sulfur-binding subunit: CDO87_21470, CDO87_19185.

Reaction sequence 3:
1. IMP => Xanthosine 5'-phosphate. IMP + NAD+ + H2O <=> Xanthosine 5'-phosphate + NADH + H+ (R01130, EC 1.1.1.205). Catalysed by IMP dehydrogenase: CDO87_20115.
2. Xanthosine 5'-phosphate => GMP. ATP + Xanthosine 5'-phosphate + Ammonia <=> AMP + Diphosphate + GMP (R01230, EC 6.3.5.2). Catalysed by GMP synthase (glutamine-hydrolysing): CDO87_17170, CDO87_21935. Alternatively: ATP + Xanthosine 5'-phosphate + L-Glutamine + H2O <=> AMP + Diphosphate + GMP + L-Glutamate (R01231, EC 6.3.5.2). Catalysed by GMP synthase (glutamine-hydrolysing): CDO87_17170, CDO87_21935.
3. GMP <=> GDP. ATP + GMP <=> ADP + GDP (R00332, EC 2.7.4.8). Catalysed by guanylate kinase: CDO87_21290.
4. GDP <=> GTP. ATP + GDP <=> ADP + GTP (R00330, EC 2.7.4.6). Catalysed by nucleoside-diphosphate kinase: CDO87_01180.

Reaction sequence 4:
1. IMP => N6-(1,2-Dicarboxyethyl)-AMP. GTP + IMP + L-Aspartate <=> GDP + Orthophosphate + N6-(1,2-Dicarboxyethyl)-AMP (R01135, EC 6.3.4.4). Catalysed by adenylosuccinate synthase: CDO87_16850.
2. N6-(1,2-Dicarboxyethyl)-AMP => AMP. N6-(1,2-Dicarboxyethyl)-AMP <=> Fumarate + AMP (R01083, EC 4.3.2.2). Catalysed by adenylosuccinate lyase: CDO87_18575.
3. AMP <=> ADP. ATP + AMP <=> 2 ADP (R00127, EC 2.7.4.3). Catalysed by adenylate kinase: CDO87_07840, CDO87_17790.
4. ADP <=> ATP. ATP + NDP <=> ADP + Nucleoside triphosphate (R00331, EC 2.7.4.6). Catalysed by nucleoside-diphosphate kinase: CDO87_01180.

Reaction sequence 5:
1. GMP => Guanosine. GMP + H2O <=> Guanosine + Orthophosphate (R01227, EC 3.1.3.5). Catalysed by 5'/3'-nucleotidase: CDO87_00915; 5'-nucleotidase / UDP-sugar diphosphatase: CDO87_06110.
2. Guanosine <=> Guanine. Guanosine + Orthophosphate <=> Guanine + alpha-D-Ribose 1-phosphate (R02147, EC 2.4.2.1). Catalysed by purine-nucleoside phosphorylase: deoD; purine-nucleoside/S-methyl-5'-thioadenosine phosphorylase / adenosine deaminase: CDO87_07465.
3. Guanine => Xanthine. Guanine + H2O <=> Xanthine + Ammonia (R01676, EC 3.5.4.3). Catalysed by guanine deaminase: guaD (CDO87_16720).
4. Xanthine => Urate. Reaction R02103 (CDO87_21480, CDO87_19175, CDO87_21475, CDO87_19180, CDO87_20985, xdhA, xdhB, CDO87_21470, CDO87_19185), as in step 7 of reaction sequence 2.

Reaction sequence 6:
1. ADP => dADP. dADP + Thioredoxin disulfide + H2O <=> Thioredoxin + ADP (R02017, EC 1.17.4.1). Catalysed by ribonucleoside-diphosphate reductase alpha chain: CDO87_21485, CDO87_13670.
2. dADP <=> dATP. ATP + dADP <=> ADP + dATP (R01137, EC 2.7.4.6). Catalysed by nucleoside-diphosphate kinase: CDO87_01180.
3. New starting compound: GDP => dGDP. dGDP + Thioredoxin disulfide + H2O <=> GDP + Thioredoxin (R02019, EC 1.17.4.1). Catalysed by ribonucleoside-diphosphate reductase alpha chain: CDO87_21485, CDO87_13670.
4. dGDP <=> dGTP. ATP + dGDP <=> ADP + dGTP (R01857, EC 2.7.4.6). Catalysed by nucleoside-diphosphate kinase: CDO87_01180.
5. New starting compound: CDP => dCDP. dCDP + Thioredoxin disulfide + H2O <=> Thioredoxin + CDP (R02024, EC 1.17.4.1). Catalysed by ribonucleoside-diphosphate reductase alpha chain: CDO87_21485, CDO87_13670.
6. dCDP => dCTP. ATP + dCDP <=> ADP + dCTP (R02326, EC 2.7.4.6). Catalysed by nucleoside-diphosphate kinase: CDO87_01180.
7. New starting compound: UDP => dUDP. dUDP + Thioredoxin disulfide + H2O <=> Thioredoxin + UDP (R02018, EC 1.17.4.1). Catalysed by ribonucleoside-diphosphate reductase alpha chain: CDO87_21485, CDO87_13670.
8. dUDP => dUTP. ATP + dUDP <=> ADP + dUTP (R02331, EC 2.7.4.6). Catalysed by nucleoside-diphosphate kinase: CDO87_01180.

Reaction sequence 7 (genes listed for only part of it):
1. Xanthine => Urate. Reaction R02103 (CDO87_21480, CDO87_19175, CDO87_21475, CDO87_19180, CDO87_20985, xdhA, xdhB, CDO87_21470, CDO87_19185), as in step 7 of reaction sequence 2.
2. Urate => 5-Hydroxyisourate. Reaction R02106 or R09514. No gene is listed for this step.
3. 5-Hydroxyisourate => 5-Hydroxy-2-oxo-4-ureido-2,5-dihydro-1H-imidazole-5-carboxylate. 5-Hydroxyisourate + H2O <=> 5-Hydroxy-2-oxo-4-ureido-2,5-dihydro-1H-imidazole-5-carboxylate (R06601, EC 3.5.2.17). Catalysed by 5-hydroxyisourate hydrolase: uraH (CDO87_06895).
4. 5-Hydroxy-2-oxo-4-ureido-2,5-dihydro-1H-imidazole-5-carboxylate => (S)-Allantoin. 5-Hydroxy-2-oxo-4-ureido-2,5-dihydro-1H-imidazole-5-carboxylate <=> (S)-Allantoin + CO2 (R06604, EC 4.1.1.97). Catalysed by 2-oxo-4-hydroxy-4-carboxy-5-ureidoimidazoline decarboxylase: uraD (CDO87_14955).
5. (S)-Allantoin <=> Allantoate. (S)-Allantoin + H2O <=> Allantoate (R02425, EC 3.5.2.5). Catalysed by allantoinase: uraD (CDO87_06900).
6. Allantoate <=> Urea. Reaction R02422. No gene is listed for this step.

Further reactions:
  D-Ribose 5-phosphate => 5-Phospho-alpha-D-ribose 1-diphosphate. ATP + D-Ribose 5-phosphate <=> AMP + 5-Phospho-alpha-D-ribose 1-diphosphate (R01049, EC 2.7.6.1). Catalysed by ribose-phosphate pyrophosphokinase: CDO87_12875.
  1-(5'-Phosphoribosyl)-5-amino-4-imidazolecarboxamide <=> 5-Amino-4-imidazolecarboxyamide. 1-(5'-Phosphoribosyl)-5-amino-4-imidazolecarboxamide + Diphosphate <=> 5-Amino-4-imidazolecarboxyamide + 5-Phospho-alpha-D-ribose 1-diphosphate (R04378, EC 2.4.2.7). Catalysed by adenine phosphoribosyltransferase: CDO87_16080, CDO87_11675.
  AMP => Adenine. AMP + H2O <=> Adenine + D-Ribose 5-phosphate (R00182, EC 3.2.2.4). Catalysed by AMP nucleosidase: CDO87_04545.
  Adenine => Hypoxanthine. Adenine + H2O <=> Hypoxanthine + Ammonia (R01244, EC 3.5.4.2). Catalysed by adenine deaminase: ade (CDO87_06295).
  Hypoxanthine => IMP. IMP + Diphosphate <=> Hypoxanthine + 5-Phospho-alpha-D-ribose 1-diphosphate (R01132, EC 2.4.2.8). Catalysed by hypoxanthine phosphoribosyltransferase: hpt (CDO87_21885).
  Adenine <=> Deoxyadenosine. Deoxyadenosine + Orthophosphate <=> Adenine + 2-Deoxy-D-ribose 1-phosphate (R02557, EC 2.4.2.1). Catalysed by purine-nucleoside phosphorylase: deoD.
  dAMP <=> dADP. ATP + dAMP <=> ADP + dADP (R01547, EC 2.7.4.3). Catalysed by adenylate kinase: CDO87_07840, CDO87_17790.
  dAMP <=> Deoxyadenosine. dAMP + H2O <=> Deoxyadenosine + Orthophosphate (R02088, EC 3.1.3.5, 3.1.3.89). Catalysed by 5'/3'-nucleotidase: CDO87_00915; 5'-nucleotidase: CDO87_10650; 5'-nucleotidase / UDP-sugar diphosphatase: CDO87_06110.
  Deoxyadenosine => Deoxyinosine. Deoxyadenosine + H2O <=> Deoxyinosine + Ammonia (R02556, EC 3.5.4.4). Catalysed by adenosine deaminase: CDO87_05725.
  Deoxyinosine <=> Hypoxanthine. Deoxyinosine + Orthophosphate <=> Hypoxanthine + 2-Deoxy-D-ribose 1-phosphate (R02748, EC 2.4.2.1). Catalysed by purine-nucleoside phosphorylase: deoD.
  AMP <=> Adenine. AMP + Diphosphate <=> Adenine + 5-Phospho-alpha-D-ribose 1-diphosphate (R00190, EC 2.4.2.7). Catalysed by adenine phosphoribosyltransferase: CDO87_16080, CDO87_11675.
  Adenosine <=> Adenine. Adenosine + Orthophosphate <=> Adenine + alpha-D-Ribose 1-phosphate (R01561, EC 2.4.2.1). Catalysed by purine-nucleoside phosphorylase: deoD; purine-nucleoside/S-methyl-5'-thioadenosine phosphorylase / adenosine deaminase: CDO87_07465.
  Xanthine => Xanthosine 5'-phosphate. Xanthosine 5'-phosphate + Diphosphate <=> Xanthine + 5-Phospho-alpha-D-ribose 1-diphosphate (R02142, EC 2.4.2.22, 2.4.2.8). Catalysed by hypoxanthine phosphoribosyltransferase: hpt; xanthine phosphoribosyltransferase: CDO87_21515.
  Xanthosine 5'-phosphate => Xanthosine. Xanthosine 5'-phosphate + H2O <=> Xanthosine + Orthophosphate (R02719, EC 3.1.3.5). Catalysed by 5'/3'-nucleotidase: CDO87_00915; 5'-nucleotidase / UDP-sugar diphosphatase: CDO87_06110.
  Xanthosine <=> Xanthine. Xanthosine + Orthophosphate <=> Xanthine + alpha-D-Ribose 1-phosphate (R02297, EC 2.4.2.1). Catalysed by purine-nucleoside phosphorylase: deoD.
  (S)-Allantoin <=> (R)(-)-Allantoin (R03925, EC 5.1.99.3). Catalysed by allantoin racemase: CDO87_02440, CDO87_14895, CDO87_14920, CDO87_14935.
  Allantoate => (S)-Ureidoglycine. Allantoate + H2O <=> (S)-Ureidoglycine + Ammonia + CO2 (R02423, EC 3.5.3.9). Catalysed by allantoate deiminase: CDO87_13505.
  (S)-Ureidoglycine => (S)-Ureidoglycolate. (S)-Ureidoglycine + H2O <=> (S)-Ureidoglycolate + Ammonia (R05554, EC 3.5.3.26). Catalysed by (S)-ureidoglycine aminohydrolase: CDO87_06905.
  (S)-Ureidoglycolate <=> Urea + Glyoxylate. (S)-Ureidoglycolate <=> Glyoxylate + Urea (R00776, EC 4.3.2.3). Catalysed by ureidoglycolate lyase: CDO87_06910.
  Urea => HCO3- + Ammonia. Urea + 2 H2O <=> HCO3- + 2 Ammonia (R13420, EC 3.5.1.5). Catalysed by urease subunit alpha: ureC (CDO87_05345); urease subunit beta: CDO87_05365; urease subunit gamma: CDO87_05375.
  ATP => AMP. ATP + H2O <=> AMP + Diphosphate (R00087, EC 3.6.1.9). Catalysed by nucleoside triphosphate diphosphatase: CDO87_01295.
  3',5'-Cyclic AMP => AMP. 3',5'-Cyclic AMP + H2O <=> AMP (R00191, EC 3.1.4.53). Catalysed by 3',5'-cyclic-AMP phosphodiesterase: CDO87_05495.
  Guanine => GMP. GMP + Diphosphate <=> Guanine + 5-Phospho-alpha-D-ribose 1-diphosphate (R01229, EC 2.4.2.22, 2.4.2.8). Catalysed by hypoxanthine phosphoribosyltransferase: hpt; xanthine phosphoribosyltransferase: CDO87_21515.
  dGTP => dGMP. dGTP + H2O <=> dGMP + Diphosphate (R01855, EC 3.6.1.-). Catalysed by XTP/dITP diphosphohydrolase: rdgB (CDO87_10195).
  dGMP <=> Deoxyguanosine. dGMP + H2O <=> Deoxyguanosine + Orthophosphate (R01968, EC 3.1.3.5, 3.1.3.89). Catalysed by 5'/3'-nucleotidase: CDO87_00915; 5'-nucleotidase: CDO87_10650; 5'-nucleotidase / UDP-sugar diphosphatase: CDO87_06110.
  dGMP <=> dGDP. ATP + dGMP <=> ADP + dGDP (R02090, EC 2.7.4.8). Catalysed by guanylate kinase: CDO87_21290.
  N6-Succino-2-amino-2'-deoxyadenylate => dZMP. N6-Succino-2-amino-2'-deoxyadenylate <=> dZMP + Fumarate (R12851, EC 4.3.2.2). Catalysed by adenylosuccinate lyase: CDO87_18575.
  dZMP => dZDP. dZMP + ATP <=> dZDP + ADP (R12852, EC 2.7.4.8). Catalysed by guanylate kinase: CDO87_21290.
  dZDP => dZTP. dZDP + ATP <=> dZTP + ADP (R12853, EC 2.7.4.6). Catalysed by nucleoside-diphosphate kinase: CDO87_01180.
  Deoxyguanosine <=> Guanine. Deoxyguanosine + Orthophosphate <=> Guanine + 2-Deoxy-D-ribose 1-phosphate (R01969, EC 2.4.2.1). Catalysed by purine-nucleoside phosphorylase: deoD.
  dGTP => Deoxyguanosine. dGTP + H2O <=> Deoxyguanosine + Triphosphate (R01856, EC 3.1.5.1). Catalysed by dGTPase: CDO87_19970.
  GTP => GMP. GTP + H2O <=> GMP + Diphosphate (R00426, EC 3.6.1.9). Catalysed by nucleoside triphosphate diphosphatase: CDO87_01295.
  GTP => Guanosine 3'-diphosphate 5'-triphosphate. ATP + GTP <=> AMP + Guanosine 3'-diphosphate 5'-triphosphate (R00429, EC 2.7.6.5). Catalysed by GTP diphosphokinase / guanosine-3',5'-bis(diphosphate) 3'-diphosphatase: CDO87_06425.
  Guanosine 3'-diphosphate 5'-triphosphate <=> Guanosine 3',5'-bis(diphosphate). Guanosine 3'-diphosphate 5'-triphosphate + H2O <=> Guanosine 3',5'-bis(diphosphate) + Orthophosphate (R03409, EC 3.6.1.11, 3.6.1.40). Catalysed by exopolyphosphatase / guanosine-5'-triphosphate,3'-diphosphate pyrophosphatase: CDO87_01630, CDO87_20395.
  Guanosine 3',5'-bis(diphosphate) <=> GDP. Guanosine 3',5'-bis(diphosphate) + H2O <=> GDP + Diphosphate (R00336, EC 3.1.7.2). Catalysed by GTP diphosphokinase / guanosine-3',5'-bis(diphosphate) 3'-diphosphatase: CDO87_06425.
  IDP <=> ITP. ATP + IDP <=> ADP + ITP (R00722, EC 2.7.4.6). Catalysed by nucleoside-diphosphate kinase: CDO87_01180.
  ITP => IMP. ITP + H2O <=> IMP + Diphosphate (R00720, EC 3.6.1.66). Catalysed by XTP/dITP diphosphohydrolase: rdgB; nucleoside triphosphate diphosphatase: CDO87_01295.
  ADP-ribose => D-Ribose 5-phosphate. ADP-ribose + H2O <=> AMP + D-Ribose 5-phosphate (R01054, EC 3.6.1.13, 3.6.1.-). Catalysed by ADP-ribose diphosphatase: CDO87_00090.
  alpha-D-Ribose 1-phosphate <=> D-Ribose 5-phosphate (R01057, EC 5.4.2.2, 5.4.2.7). Catalysed by phosphoglucomutase: CDO87_11380; phosphopentomutase: CDO87_05730.
  XTP => Xanthosine 5'-phosphate. XTP + H2O <=> Xanthosine 5'-phosphate + Diphosphate (R02720, EC 3.6.1.66). Catalysed by XTP/dITP diphosphohydrolase: rdgB.
  dIDP <=> dITP. ATP + dIDP <=> ADP + dITP (R03530, EC 2.7.4.6). Catalysed by nucleoside-diphosphate kinase: CDO87_01180.
  dITP => 2'-Deoxyinosine 5'-phosphate. dITP + H2O <=> 2'-Deoxyinosine 5'-phosphate + Diphosphate (R03531, EC 3.6.1.66). Catalysed by XTP/dITP diphosphohydrolase: rdgB.
  2',3'-Cyclic AMP => 3'-AMP. 2',3'-Cyclic AMP + H2O <=> 3'-AMP (R03537, EC 3.1.4.16). Catalysed by 2',3'-cyclic-nucleotide 2'-phosphodiesterase / 3'-nucleotidase: CDO87_05600; 2',3'-cyclic-nucleotide 2'-phosphodiesterase: CDO87_17155.
  3'-AMP => Adenosine. 3'-AMP + H2O <=> Adenosine + Orthophosphate (R01562, EC 3.1.3.6). Catalysed by 2',3'-cyclic-nucleotide 2'-phosphodiesterase / 3'-nucleotidase: CDO87_05600; 5'/3'-nucleotidase: CDO87_00915.
  2',3'-Cyclic GMP => Guanosine 3'-phosphate. 2',3'-Cyclic GMP + H2O <=> Guanosine 3'-phosphate (R05135, EC 3.1.4.16). Catalysed by 2',3'-cyclic-nucleotide 2'-phosphodiesterase / 3'-nucleotidase: CDO87_05600; 2',3'-cyclic-nucleotide 2'-phosphodiesterase: CDO87_17155.
  Guanosine 3'-phosphate => Guanosine. Guanosine 3'-phosphate + H2O <=> Guanosine + Orthophosphate (R02148, EC 3.1.3.6). Catalysed by 2',3'-cyclic-nucleotide 2'-phosphodiesterase / 3'-nucleotidase: CDO87_05600; 5'/3'-nucleotidase: CDO87_00915.
  Sulfate => Adenylyl sulfate. ATP + Sulfate <=> Diphosphate + Adenylyl sulfate (R00529, EC 2.7.7.4). Catalysed by sulfate adenylyltransferase: CDO87_07495.

Compounds on the reference map, across all species:
ATP; ADP; CO2; Ammonia; AMP; GDP; Glycine; DNA; GTP; RNA; Glyoxylate; 3'-Phosphoadenylyl sulfate; Adenosine 3',5'-bisphosphate; Sulfate; L-Glutamine; ITP; Urea; IDP; D-Ribose 5-phosphate; 5-Phospho-alpha-D-ribose 1-diphosphate; IMP; dATP; GMP; Adenine; Carbamoyl phosphate; dADP; Oxalate; Adenosine; Adenylyl sulfate; Guanine; Hypoxanthine; dGTP; HCO3-; Inosine; ADP-ribose; Deoxyguanosine; dAMP; dGDP; dGMP; Urate; Xanthine; Guanosine; Allantoate; Deoxyadenosine; 3',5'-Cyclic AMP; (S)-Ureidoglycolate; alpha-D-Ribose 1-phosphate; Xanthosine 5'-phosphate; XTP; Oxalureate; 3',5'-Cyclic GMP; Guanosine 3',5'-bis(diphosphate); P1,P4-Bis(5'-adenosyl)tetraphosphate; P1,P4-Bis(5'-guanosyl) tetraphosphate; dIDP; dITP; 3'-AMP; Oxamate; Xanthosine; (S)-Ureidoglycine; (R)(-)-Allantoin; (S)-Allantoin; 2',3'-Cyclic AMP; N-Formiminoglycine; 5-Phosphoribosylamine; Aminoimidazole ribotide; Adenosine tetraphosphate; Inosine 5'-tetraphosphate; N6-(1,2-Dicarboxyethyl)-AMP; 5'-Phosphoribosylglycinamide; 5-Amino-4-imidazolecarboxyamide; 5'-Phosphoribosyl-N-formylglycinamide; P1,P4-Bis(5'-xanthosyl) tetraphosphate; Guanosine 3'-diphosphate 5'-triphosphate; 2-(Formamido)-N1-(5'-phosphoribosyl)acetamidine; 1-(5'-Phosphoribosyl)-5-amino-4-imidazolecarboxamide; 1-(5'-Phosphoribosyl)-5-formamido-4-imidazolecarboxamide; 1-(5-Phospho-D-ribosyl)-5-amino-4-imidazolecarboxylate; 1-(5'-Phosphoribosyl)-5-amino-4-(N-succinocarboxamide)-imidazole; 5-Aminoimidazole; Deoxyinosine; Urate-3-ribonucleoside; 5-Ureido-4-imidazole carboxylate; 5-Amino-4-imidazole carboxylate; Acetyl adenylate; Guanosine 3'-phosphate; 2',3'-Cyclic GMP; Imidazolone; 2'-Deoxyinosine 5'-phosphate; P1,P3-Bis(5'-adenosyl) triphosphate; 5'-Benzoylphosphoadenosine; 5'-Butyrylphosphoinosine; 5-Hydroxyisourate; 5-Hydroxy-2-oxo-4-ureido-2,5-dihydro-1H-imidazole-5-carboxylate; 5-Carboxyamino-1-(5-phospho-D-ribosyl)imidazole; N6-Succino-2-amino-2'-deoxyadenylate; dZMP; dZDP; dZTP; 8-Hydroxyadenine; 2,8-Dihydroxyadenine

This pathway is Purine metabolism - Sagittula sp. P11.
KEGG pathway sagu00230
Class: Metabolism > Nucleotide metabolism

Modules complete in this genome:
  De novo purine biosynthesis, PRPP + glutamine => IMP (M00048)
  Adenine ribonucleotide biosynthesis, IMP => ADP,ATP (M00049)
  Guanine ribonucleotide biosynthesis, IMP => GDP,GTP (M00050)
  PRPP biosynthesis, ribose-5P => PRPP (M00005)
  Guanine ribonucleotide degradation, GMP => Urate (M00959)
  Adenine ribonucleotide degradation, AMP => Urate (M00958)

Related pathways:
  Pentose phosphate pathway; Arginine biosynthesis; Alanine, aspartate and glutamate metabolism; Glycine, serine and threonine metabolism; Histidine metabolism; Glyoxylate and dicarboxylate metabolism; Thiamine metabolism; Riboflavin metabolism; Folate biosynthesis
